One subsystem of GCA_000026225.1 (dienerlab/2026_strain_course), a genome-scale metabolic model of an organism or community that the file does not name: 27 reactions and 28 genes.

1. (S)-malate:NAD+ oxidoreductase, EC 1.1.1.37
   NAD + L-Malate ⇌ H+ + NADH + Oxaloacetate  (cytosol)
   Genes: CU928158_2_3056

2. acetyl-CoA:oxaloacetate C-acetyltransferase (thioester-hydrolysing), EC 2.3.3.3, 2.3.3.16, 2.3.3.1
   H2O + Acetyl-CoA + Oxaloacetate → H+ + CoA + Citrate  (cytosol)
   Genes: CU928158_2_2274 or CU928158_2_2527

3. citrate hydroxymutase, EC 4.2.1.3
   Citrate ⇌ Isocitrate  (cytosol)
   Genes: CU928158_2_133 or CU928158_2_1583 or CU928158_2_2526 or CU928158_2_3478 or CU928158_2_3480 or CU928158_2_3482

4. Isocitrate:NADP+ oxidoreductase (decarboxylating), EC 1.1.1.42
   NADP + Isocitrate → CO2 + NADPH + 2-Oxoglutarate  (cytosol)
   Genes: CU928158_2_1695

5. Isocitrate:NADP+ oxidoreductase (decarboxylating), EC 1.1.1.42
   NADP + Isocitrate ⇌ H+ + NADPH + Oxalosuccinate  (cytosol)
   Genes: CU928158_2_1695

6. oxalosuccinate carboxy-lyase (2-oxoglutarate-forming), EC 1.1.1.42
   H+ + Oxalosuccinate → CO2 + 2-Oxoglutarate  (cytosol)
   Genes: CU928158_2_1695

7. Isocitrate:NADP+ oxidoreductase, EC 1.1.1.42
   NADP + D-threo-Isocitric acid ⇌ H+ + NADPH + Oxalosuccinate  (cytosol)
   Genes: CU928158_2_1695

8. Isocitrate:NADP+ oxidoreductase, EC 1.1.1.42
   NADP + D-erythro-Isocitric acid ⇌ H+ + NADPH + Oxalosuccinate  (cytosol)
   Genes: CU928158_2_1695

9. isocitrate hydro-lyase (cis-aconitate-forming), EC 4.2.1.3
   Isocitrate ⇌ H2O + cis-Aconitate  (cytosol)
   Genes: CU928158_2_133 or CU928158_2_1583 or CU928158_2_2526 or CU928158_2_3478 or CU928158_2_3480 or CU928158_2_3482

10. citrate hydro-lyase (cis-aconitate-forming), EC 4.2.1.3
   Citrate ⇌ H2O + cis-Aconitate  (cytosol)
   Genes: CU928158_2_133 or CU928158_2_1583 or CU928158_2_2526 or CU928158_2_3478 or CU928158_2_3480 or CU928158_2_3482

11. isocitrate hydro-lyase (cis-aconitate-forming), EC 4.2.1.3
   D-threo-Isocitric acid ⇌ H2O + cis-Aconitate  (cytosol)
   Genes: CU928158_2_133 or CU928158_2_1583 or CU928158_2_2526 or CU928158_2_3478 or CU928158_2_3480 or CU928158_2_3482

12. isocitrate hydro-lyase (cis-aconitate-forming), EC 4.2.1.3
   D-erythro-Isocitric acid ⇌ H2O + cis-Aconitate  (cytosol)
   Genes: CU928158_2_133 or CU928158_2_1583 or CU928158_2_2526 or CU928158_2_3478 or CU928158_2_3480 or CU928158_2_3482

13. citrate hydroxymutase, EC 4.2.1.3
   Citrate ⇌ D-threo-Isocitric acid  (cytosol)
   Genes: CU928158_2_133 or CU928158_2_1583 or CU928158_2_2526 or CU928158_2_3478 or CU928158_2_3480 or CU928158_2_3482

14. Isocitrate:NADP+ oxidoreductase (decarboxylating), EC 1.1.1.42
   NADP + D-threo-Isocitric acid → CO2 + NADPH + 2-Oxoglutarate  (cytosol)
   Genes: CU928158_2_1695

15. citrate hydroxymutase, EC 4.2.1.3
   Citrate ⇌ D-erythro-Isocitric acid  (cytosol)
   Genes: CU928158_2_133 or CU928158_2_1583 or CU928158_2_2526 or CU928158_2_3478 or CU928158_2_3480 or CU928158_2_3482

16. Isocitrate:NADP+ oxidoreductase (decarboxylating), EC 1.1.1.42
   NADP + D-erythro-Isocitric acid → CO2 + NADPH + 2-Oxoglutarate  (cytosol)
   Genes: CU928158_2_1695

17. (S)-malate hydro-lyase (fumarate-forming), EC 4.2.1.2
   L-Malate ⇌ H2O + Fumarate  (cytosol)
   Genes: CU928158_2_1335 or CU928158_2_1336 or CU928158_2_2264 or CU928158_2_2718 or CU928158_2_3949 or CU928158_2_3963

18. fumarate reductase, EC 1.3.5.1
   Fumarate + Menaquinol 8 → Succinate + Menaquinone 8  (cytosol)
   Genes: (CU928158_2_2271 or CU928158_2_3978 or CU928158_2_3979 or CU928158_2_455) and CU928158_2_3976 and CU928158_2_3977

19. Succinate:CoA ligase (ADP-forming), EC 6.2.1.5
   ATP + CoA + Succinate ⇌ Phosphate + ADP + Succinyl-CoA  (cytosol)
   Genes: (CU928158_2_1540 or CU928158_2_2267 or CU928158_2_3924) and (CU928158_2_1541 or CU928158_2_2266 or CU928158_2_3925)

20. fumarate reductase complex (i.e. FRD, involved in anaerobic respiration, repressed in aerobic respiration), EC 1.3.5.1
   Succinate + Ubiquinone-8 → Fumarate + Ubiquinol-8  (cytosol)
   Genes: (CU928158_2_2271 or CU928158_2_3978 or CU928158_2_3979 or CU928158_2_455) and CU928158_2_3976 and CU928158_2_3977

21. fumarate reductase, EC 1.3.5.1
   Fumarate + 2-Demethylmenaquinol 8 → Succinate + 2-Demethylmenaquinone 8  (cytosol)
   Genes: (CU928158_2_2271 or CU928158_2_3978 or CU928158_2_3979 or CU928158_2_455) and CU928158_2_3976 and CU928158_2_3977

22. Succinic dehydrogenase, EC 1.3.5.1
   Succinate + Ubiquinone-6 → Fumarate + Ubiquinol-6  (cytosol)
   Genes: (CU928158_2_2271 or CU928158_2_3978 or CU928158_2_3979 or CU928158_2_455) and CU928158_2_3976 and CU928158_2_3977

23. fumarate reductase, EC 1.3.5.1
   Fumarate + Menaquinol6 → Succinate + Menaquinone6  (cytosol)
   Genes: (CU928158_2_2271 or CU928158_2_3978 or CU928158_2_3979 or CU928158_2_455) and CU928158_2_3976 and CU928158_2_3977

24. succinate dehydrogenase (menaquinol 7:0 proton), EC 1.3.5.1
   Fumarate [cytosol] + mql7 [extracellular space] ⇌ Succinate [cytosol] + Menaquinone 7 [extracellular space]
   Genes: (CU928158_2_2271 or CU928158_2_3978 or CU928158_2_3979 or CU928158_2_455) and CU928158_2_3976 and CU928158_2_3977

25. succinate dehydrogenase (methylmenaquinol 7: 0proton), EC 1.3.5.1
   Fumarate [cytosol] + methymenaquinol 7 [extracellular space] → Succinate [cytosol] + methylmenaquinone 7 [extracellular space]
   Genes: (CU928158_2_2271 or CU928158_2_3978 or CU928158_2_3979 or CU928158_2_455) and CU928158_2_3976 and CU928158_2_3977

26. Itaconate:CoA ligase (ADP-forming), EC 6.2.1.5
   H+ + ATP + CoA + Itaconate ⇌ Phosphate + ADP + Itaconyl-CoA  (cytosol)
   Genes: (CU928158_2_1540 or CU928158_2_2267 or CU928158_2_3924) and (CU928158_2_1541 or CU928158_2_2266 or CU928158_2_3925)

27. 3-(3,5-Diiodo-4-hydroxyphenyl)lactate:NAD+ oxidoreductase, EC 1.1.1.37
   NAD + 3-(3,5-Diiodo-4-hydroxyphenyl)lactate ⇌ H+ + NADH + 3,5-Diiodo-4-hydroxyphenylpyruvate  (cytosol)
   Genes: CU928158_2_3056

Genes: CU928158_2_1695, CU928158_2_3056, CU928158_2_2274, CU928158_2_2527, CU928158_2_1540, CU928158_2_2267, CU928158_2_3924, CU928158_2_1541, CU928158_2_2266, CU928158_2_3925, CU928158_2_1335, CU928158_2_1336, CU928158_2_2264, CU928158_2_2718, CU928158_2_3949, CU928158_2_3963, CU928158_2_133, CU928158_2_1583, CU928158_2_2526, CU928158_2_3478, CU928158_2_3480, CU928158_2_3482, CU928158_2_2271, CU928158_2_3978, CU928158_2_3979, CU928158_2_455, CU928158_2_3976, CU928158_2_3977

Subsystem: TCA cycle V (2-oxoglutarate synthase)